Gut microbiome atlas model msp_0082c: Sphingolipid metabolism
Organism: Providencia rettgeri 2 (metagenomic species pangenome msp_0082c)
6 reactions.
The model file names no subsystems; reactions are grouped by the subsystem or pathway that their identifiers have in BiGG, VMH, KEGG or MetaCyc, so a group may be only a fragment of its pathway.

1. beta-D-Galactosyl-1,4-beta-D-glucosylceramide galactohydrolase (rxn02409), EC 3.2.1.23
   H2O + LacCer => beta D-Galactose + Glucocerebroside  (cytosol)

2. D-Glucosyl-N-acylsphingosine glucohydrolase (rxn01089), EC 3.2.1.45
   H2O + Glucocerebroside => D-Glucose + Ceramide  (cytosol)

3. Acylneuraminyl hydrolase (rxn02821), EC 3.2.1.18
   H2O + GM4 => Neu5Ac + Cerebroside  (cytosol)

4. Sulfatide sulfohydrolase (rxn06798), EC 3.1.6.1, 3.1.6.8
   H2O + Sulfatide => Sulfate + H+ + Cerebroside  (cytosol)

5. beta-D-Galactosyl-1,4-beta-D-glucosylceramide galactohydrolase (rxn11567), EC 3.2.1.23
   H2O + LacCer => Galactose + Glucocerebroside  (cytosol)

6. Digalactosylceramide galactohydrolase (rxn11587), EC 3.2.1.22
   H2O + Digalactosylceramide => Galactose + Cerebroside  (cytosol)